Transport in Saccharomyces cerevisiae S288C (part 49 of 50)
Subsystem of modelSCE_Humantransferin (edkerk/pcSecYeastSpecies), a genome-scale metabolic model of Saccharomyces cerevisiae S288C. It holds 9745 reactions and 290 genes.
The model file names no subsystems; reactions are grouped by the subsystem or pathway that their identifiers have in BiGG, VMH, KEGG or MetaCyc, so a group may be only a fragment of its pathway.

reaction | equation | compartment | EC | gene rule | PMID
r_3719: lanosterol transport, ER membrane-lipid particle | lanosterol [endoplasmic reticulum membrane] <=> lanosterol [lipid particle] | several | - | - | -
r_1235_fwd: nicotinate transport | nicotinate [extracellular] => nicotinate [cytoplasm] | several | - | TNA1 | -
r_1235_rvs: nicotinate transport | nicotinate [cytoplasm] => nicotinate [extracellular] | several | - | TNA1 | -
r_4605: nicotinate transport | H+ [cytoplasm] + nicotinate [cytoplasm] <=> H+ [mitochondrion] + nicotinate [mitochondrion] | several | - | - | -
r_1241_fwd: pantothenate transport | H+ [extracellular] + (R)-pantothenate [extracellular] => H+ [cytoplasm] + (R)-pantothenate [cytoplasm] | several | - | FEN2 | -
r_1241_rvs: pantothenate transport | H+ [cytoplasm] + (R)-pantothenate [cytoplasm] => H+ [extracellular] + (R)-pantothenate [extracellular] | several | - | FEN2 | -
r_1249_1_fwd: potassium transport | H+ [extracellular] + potassium [extracellular] => H+ [cytoplasm] + potassium [cytoplasm] | several | - | NHX1 | -
r_1249_1_rvs: potassium transport | H+ [cytoplasm] + potassium [cytoplasm] => H+ [extracellular] + potassium [extracellular] | several | - | NHX1 | -
r_1249_2_fwd: potassium transport | H+ [extracellular] + potassium [extracellular] => H+ [cytoplasm] + potassium [cytoplasm] | several | - | TRK1 | -
r_1249_2_rvs: potassium transport | H+ [cytoplasm] + potassium [cytoplasm] => H+ [extracellular] + potassium [extracellular] | several | - | TRK1 | -
r_4167_rvs: Vacuolar cation-chloride cotransporter 1 (Vacuolar homolog of CCC family protein 1) | potassium [cytoplasm] + sodium [cytoplasm] + chloride [cytoplasm] => sodium [vacuole] + potassium [vacuole] + chloride [vacuole] | several | - | VHC1 | -
r_4167_fwd: Vacuolar cation-chloride cotransporter 1 (Vacuolar homolog of CCC family protein 1) | sodium [vacuole] + potassium [vacuole] + chloride [vacuole] => potassium [cytoplasm] + sodium [cytoplasm] + chloride [cytoplasm] | several | - | VHC1 | -
r_4263_rvs: Anion/proton exchange transporter GEF1 (CLC protein GEF1) (ClC-A) (ClC-Y1) (Voltage-gated chloride channel) [Cleaved into: GEF1 N-terminal; GEF1 C-terminal] | chloride [cytoplasm] => chloride [Golgi] | several | - | GEF1 | -
r_4263_fwd: Anion/proton exchange transporter GEF1 (CLC protein GEF1) (ClC-A) (ClC-Y1) (Voltage-gated chloride channel) [Cleaved into: GEF1 N-terminal; GEF1 C-terminal] | chloride [Golgi] => chloride [cytoplasm] | several | - | GEF1 | -
r_4588_rvs: chloride transport | chloride [cytoplasm] => chloride [extracellular] | several | - | BOR1 | -
r_4588_fwd: chloride transport | chloride [extracellular] => chloride [cytoplasm] | several | - | BOR1 | -
r_1250: putrescine excretion | putrescine [cytoplasm] => putrescine [extracellular] | several | - | TPO5 | - Closed in the default model.
r_1251_1_fwd: putrescine transport | H+ [cytoplasm] + putrescine [extracellular] => H+ [extracellular] + putrescine [cytoplasm] | several | - | TPO1 | -
r_1251_1_rvs: putrescine transport | H+ [extracellular] + putrescine [cytoplasm] => H+ [cytoplasm] + putrescine [extracellular] | several | - | TPO1 | -
r_1251_2_fwd: putrescine transport | H+ [cytoplasm] + putrescine [extracellular] => H+ [extracellular] + putrescine [cytoplasm] | several | - | TPO4 | -
r_1251_2_rvs: putrescine transport | H+ [extracellular] + putrescine [cytoplasm] => H+ [cytoplasm] + putrescine [extracellular] | several | - | TPO4 | -
r_1252_1_fwd: putrescine transport | putrescine [cytoplasm] + H+ [vacuole] => H+ [cytoplasm] + putrescine [vacuole] | several | - | TPO1 | -
r_1252_1_rvs: putrescine transport | H+ [cytoplasm] + putrescine [vacuole] => putrescine [cytoplasm] + H+ [vacuole] | several | - | TPO1 | -
r_1252_2_fwd: putrescine transport | putrescine [cytoplasm] + H+ [vacuole] => H+ [cytoplasm] + putrescine [vacuole] | several | - | TPO4 | -
r_1252_2_rvs: putrescine transport | H+ [cytoplasm] + putrescine [vacuole] => putrescine [cytoplasm] + H+ [vacuole] | several | - | TPO4 | -
r_1253_fwd: pyridoxine symport | H+ [extracellular] + pyridoxine [extracellular] => H+ [cytoplasm] + pyridoxine [cytoplasm] | several | - | TPN1 | -
r_1253_rvs: pyridoxine symport | H+ [cytoplasm] + pyridoxine [cytoplasm] => H+ [extracellular] + pyridoxine [extracellular] | several | - | TPN1 | -
r_1259: spermidine excretion | spermidine [cytoplasm] => spermidine [extracellular] | several | - | TPO5 | - Closed in the default model.
r_1260_1_fwd: spermidine transport | H+ [cytoplasm] + spermidine [extracellular] => H+ [extracellular] + spermidine [cytoplasm] | several | - | AGP2 | -
r_1260_1_rvs: spermidine transport | H+ [extracellular] + spermidine [cytoplasm] => H+ [cytoplasm] + spermidine [extracellular] | several | - | AGP2 | -
r_1260_2_fwd: spermidine transport | H+ [cytoplasm] + spermidine [extracellular] => H+ [extracellular] + spermidine [cytoplasm] | several | - | DUR3 | -
r_1260_2_rvs: spermidine transport | H+ [extracellular] + spermidine [cytoplasm] => H+ [cytoplasm] + spermidine [extracellular] | several | - | DUR3 | -
r_1260_3_fwd: spermidine transport | H+ [cytoplasm] + spermidine [extracellular] => H+ [extracellular] + spermidine [cytoplasm] | several | - | GAP1 | -
r_1260_3_rvs: spermidine transport | H+ [extracellular] + spermidine [cytoplasm] => H+ [cytoplasm] + spermidine [extracellular] | several | - | GAP1 | -
r_1260_4_fwd: spermidine transport | H+ [cytoplasm] + spermidine [extracellular] => H+ [extracellular] + spermidine [cytoplasm] | several | - | TPO1 | -
r_1260_4_rvs: spermidine transport | H+ [extracellular] + spermidine [cytoplasm] => H+ [cytoplasm] + spermidine [extracellular] | several | - | TPO1 | -
r_1260_5_fwd: spermidine transport | H+ [cytoplasm] + spermidine [extracellular] => H+ [extracellular] + spermidine [cytoplasm] | several | - | TPO4 | -
r_1260_5_rvs: spermidine transport | H+ [extracellular] + spermidine [cytoplasm] => H+ [cytoplasm] + spermidine [extracellular] | several | - | TPO4 | -
r_1260_6_fwd: spermidine transport | H+ [cytoplasm] + spermidine [extracellular] => H+ [extracellular] + spermidine [cytoplasm] | several | - | SAM3 | -
r_1260_6_rvs: spermidine transport | H+ [extracellular] + spermidine [cytoplasm] => H+ [cytoplasm] + spermidine [extracellular] | several | - | SAM3 | -
r_1261_1_fwd: spermidine transport | spermidine [cytoplasm] + H+ [vacuole] => H+ [cytoplasm] + spermidine [vacuole] | several | - | TPO1 | -
r_1261_1_rvs: spermidine transport | H+ [cytoplasm] + spermidine [vacuole] => spermidine [cytoplasm] + H+ [vacuole] | several | - | TPO1 | -
r_1261_2_fwd: spermidine transport | spermidine [cytoplasm] + H+ [vacuole] => H+ [cytoplasm] + spermidine [vacuole] | several | - | TPO4 | -
r_1261_2_rvs: spermidine transport | H+ [cytoplasm] + spermidine [vacuole] => spermidine [cytoplasm] + H+ [vacuole] | several | - | TPO4 | -
r_1262_1_fwd: spermine transport | H+ [cytoplasm] + spermine [extracellular] => H+ [extracellular] + spermine [cytoplasm] | several | - | TPO2 | -
r_1262_1_rvs: spermine transport | H+ [extracellular] + spermine [cytoplasm] => H+ [cytoplasm] + spermine [extracellular] | several | - | TPO2 | -
r_1262_2_fwd: spermine transport | H+ [cytoplasm] + spermine [extracellular] => H+ [extracellular] + spermine [cytoplasm] | several | - | TPO1 | -
r_1262_2_rvs: spermine transport | H+ [extracellular] + spermine [cytoplasm] => H+ [cytoplasm] + spermine [extracellular] | several | - | TPO1 | -
r_1262_3_fwd: spermine transport | H+ [cytoplasm] + spermine [extracellular] => H+ [extracellular] + spermine [cytoplasm] | several | - | TPO4 | -
r_1262_3_rvs: spermine transport | H+ [extracellular] + spermine [cytoplasm] => H+ [cytoplasm] + spermine [extracellular] | several | - | TPO4 | -
r_1262_4_fwd: spermine transport | H+ [cytoplasm] + spermine [extracellular] => H+ [extracellular] + spermine [cytoplasm] | several | - | TPO3 | -
r_1262_4_rvs: spermine transport | H+ [extracellular] + spermine [cytoplasm] => H+ [cytoplasm] + spermine [extracellular] | several | - | TPO3 | -
r_1263_1_fwd: spermine transport | spermine [cytoplasm] + H+ [vacuole] => H+ [cytoplasm] + spermine [vacuole] | several | - | TPO2 | -
r_1263_1_rvs: spermine transport | H+ [cytoplasm] + spermine [vacuole] => spermine [cytoplasm] + H+ [vacuole] | several | - | TPO2 | -
r_1263_2_fwd: spermine transport | spermine [cytoplasm] + H+ [vacuole] => H+ [cytoplasm] + spermine [vacuole] | several | - | TPO1 | -
r_1263_2_rvs: spermine transport | H+ [cytoplasm] + spermine [vacuole] => spermine [cytoplasm] + H+ [vacuole] | several | - | TPO1 | -
r_1263_3_fwd: spermine transport | spermine [cytoplasm] + H+ [vacuole] => H+ [cytoplasm] + spermine [vacuole] | several | - | TPO4 | -
r_1263_3_rvs: spermine transport | H+ [cytoplasm] + spermine [vacuole] => spermine [cytoplasm] + H+ [vacuole] | several | - | TPO4 | -
r_1263_4_fwd: spermine transport | spermine [cytoplasm] + H+ [vacuole] => H+ [cytoplasm] + spermine [vacuole] | several | - | TPO3 | -
r_1263_4_rvs: spermine transport | H+ [cytoplasm] + spermine [vacuole] => spermine [cytoplasm] + H+ [vacuole] | several | - | TPO3 | -
r_1273_fwd: urea transport | 2 H+ [extracellular] + urea [extracellular] => 2 H+ [cytoplasm] + urea [cytoplasm] | several | - | DUR3 | -
r_1273_rvs: urea transport | 2 H+ [cytoplasm] + urea [cytoplasm] => 2 H+ [extracellular] + urea [extracellular] | several | - | DUR3 | -
r_1278_1_fwd: zymosterol transport | zymosterol [extracellular] => zymosterol [cell envelope] | several | - | PDR11 | -
r_1278_1_rvs: zymosterol transport | zymosterol [cell envelope] => zymosterol [extracellular] | several | - | PDR11 | -
r_1278_2_fwd: zymosterol transport | zymosterol [extracellular] => zymosterol [cell envelope] | several | - | AUS1 | -
r_1278_2_rvs: zymosterol transport | zymosterol [cell envelope] => zymosterol [extracellular] | several | - | AUS1 | -
r_2107_1_fwd: zymosterol transport | zymosterol [cell envelope] => zymosterol [cytoplasm] | several | - | PDR11 | -
r_2107_1_rvs: zymosterol transport | zymosterol [cytoplasm] => zymosterol [cell envelope] | several | - | PDR11 | -
r_2107_2_fwd: zymosterol transport | zymosterol [cell envelope] => zymosterol [cytoplasm] | several | - | AUS1 | -
r_2107_2_rvs: zymosterol transport | zymosterol [cytoplasm] => zymosterol [cell envelope] | several | - | AUS1 | -
r_3553: zymosterol transport, cytoplasm-ER membrane | zymosterol [cytoplasm] <=> zymosterol [endoplasmic reticulum membrane] | several | - | - | -
r_3720: zymosterol transport, ER membrane-lipid particle | zymosterol [endoplasmic reticulum membrane] <=> zymosterol [lipid particle] | several | - | - | -
r_1573: 2-isopropylmalate transport | 2-isopropylmalate [cytoplasm] <=> 2-isopropylmalate [extracellular] | several | - | - | -
r_1574_fwd: 2-isopropylmalate transport | 2-isopropylmalate [cytoplasm] => 2-isopropylmalate [mitochondrion] | several | - | OAC1 | -
r_1574_rvs: 2-isopropylmalate transport | 2-isopropylmalate [mitochondrion] => 2-isopropylmalate [cytoplasm] | several | - | OAC1 | -
r_1707_1_fwd: D-arabinose transport | D-arabinose [extracellular] => D-arabinose [cytoplasm] | several | - | HXT7 | -
r_1707_1_rvs: D-arabinose transport | D-arabinose [cytoplasm] => D-arabinose [extracellular] | several | - | HXT7 | -
r_1707_2_fwd: D-arabinose transport | D-arabinose [extracellular] => D-arabinose [cytoplasm] | several | - | HXT4 | -
r_1707_2_rvs: D-arabinose transport | D-arabinose [cytoplasm] => D-arabinose [extracellular] | several | - | HXT4 | -
r_1717_1_fwd: D-sorbitol transport | D-glucitol [extracellular] => D-glucitol [cytoplasm] | several | - | HXT15 | -
r_1717_1_rvs: D-sorbitol transport | D-glucitol [cytoplasm] => D-glucitol [extracellular] | several | - | HXT15 | -
r_1717_2_fwd: D-sorbitol transport | D-glucitol [extracellular] => D-glucitol [cytoplasm] | several | - | HXT13 | -
r_1717_2_rvs: D-sorbitol transport | D-glucitol [cytoplasm] => D-glucitol [extracellular] | several | - | HXT13 | -
r_1717_3_fwd: D-sorbitol transport | D-glucitol [extracellular] => D-glucitol [cytoplasm] | several | - | HXT16 | -
r_1717_3_rvs: D-sorbitol transport | D-glucitol [cytoplasm] => D-glucitol [extracellular] | several | - | HXT16 | -
r_1717_4_fwd: D-sorbitol transport | D-glucitol [extracellular] => D-glucitol [cytoplasm] | several | - | HXT17 | -
r_1717_4_rvs: D-sorbitol transport | D-glucitol [cytoplasm] => D-glucitol [extracellular] | several | - | HXT17 | -
r_1719_fwd: D-xylose transport | D-xylose [extracellular] => D-xylose [cytoplasm] | several | - | HXT4 | -
r_1719_rvs: D-xylose transport | D-xylose [cytoplasm] => D-xylose [extracellular] | several | - | HXT4 | -
r_1816_fwd: glyoxylate transport | glyoxylate [cytoplasm] => glyoxylate [extracellular] | several | - | AQR1 | -
r_1816_rvs: glyoxylate transport | glyoxylate [extracellular] => glyoxylate [cytoplasm] | several | - | AQR1 | -
r_1817: glyoxylate transport | glyoxylate [cytoplasm] <=> glyoxylate [peroxisome] | several | - | - | -
r_1877_1_fwd: L-arabinoase transport | L-arabinose [extracellular] => L-arabinose [cytoplasm] | several | - | HXT7 | -
r_1877_1_rvs: L-arabinoase transport | L-arabinose [cytoplasm] => L-arabinose [extracellular] | several | - | HXT7 | -
r_1877_2_fwd: L-arabinoase transport | L-arabinose [extracellular] => L-arabinose [cytoplasm] | several | - | HXT4 | -
r_1877_2_rvs: L-arabinoase transport | L-arabinose [cytoplasm] => L-arabinose [extracellular] | several | - | HXT4 | -
r_1908_1_fwd: L-sorbitol transport | L-glucitol [extracellular] => L-glucitol [cytoplasm] | several | - | HXT15 | -
r_1908_1_rvs: L-sorbitol transport | L-glucitol [cytoplasm] => L-glucitol [extracellular] | several | - | HXT15 | -
r_1908_2_fwd: L-sorbitol transport | L-glucitol [extracellular] => L-glucitol [cytoplasm] | several | - | HXT13 | -
r_1908_2_rvs: L-sorbitol transport | L-glucitol [cytoplasm] => L-glucitol [extracellular] | several | - | HXT13 | -
r_1908_3_fwd: L-sorbitol transport | L-glucitol [extracellular] => L-glucitol [cytoplasm] | several | - | HXT16 | -
r_1908_3_rvs: L-sorbitol transport | L-glucitol [cytoplasm] => L-glucitol [extracellular] | several | - | HXT16 | -
r_1908_4_fwd: L-sorbitol transport | L-glucitol [extracellular] => L-glucitol [cytoplasm] | several | - | HXT17 | -
r_1908_4_rvs: L-sorbitol transport | L-glucitol [cytoplasm] => L-glucitol [extracellular] | several | - | HXT17 | -
r_1910_10_fwd: L-sorbose transport | L-sorbose [extracellular] => L-sorbose [cytoplasm] | several | - | HXT8 | -
r_1910_10_rvs: L-sorbose transport | L-sorbose [cytoplasm] => L-sorbose [extracellular] | several | - | HXT8 | -
r_1910_11_fwd: L-sorbose transport | L-sorbose [extracellular] => L-sorbose [cytoplasm] | several | - | HXT9 | -
r_1910_11_rvs: L-sorbose transport | L-sorbose [cytoplasm] => L-sorbose [extracellular] | several | - | HXT9 | -
r_1910_12_fwd: L-sorbose transport | L-sorbose [extracellular] => L-sorbose [cytoplasm] | several | - | HXT16 | -
r_1910_12_rvs: L-sorbose transport | L-sorbose [cytoplasm] => L-sorbose [extracellular] | several | - | HXT16 | -
r_1910_13_fwd: L-sorbose transport | L-sorbose [extracellular] => L-sorbose [cytoplasm] | several | - | HXT2 | -
r_1910_13_rvs: L-sorbose transport | L-sorbose [cytoplasm] => L-sorbose [extracellular] | several | - | HXT2 | -
r_1910_14_fwd: L-sorbose transport | L-sorbose [extracellular] => L-sorbose [cytoplasm] | several | - | HXT17 | -
r_1910_14_rvs: L-sorbose transport | L-sorbose [cytoplasm] => L-sorbose [extracellular] | several | - | HXT17 | -
r_1910_15_fwd: L-sorbose transport | L-sorbose [extracellular] => L-sorbose [cytoplasm] | several | - | HXT11 | -
r_1910_15_rvs: L-sorbose transport | L-sorbose [cytoplasm] => L-sorbose [extracellular] | several | - | HXT11 | -
r_1910_1_fwd: L-sorbose transport | L-sorbose [extracellular] => L-sorbose [cytoplasm] | several | - | HXT15 | -
r_1910_1_rvs: L-sorbose transport | L-sorbose [cytoplasm] => L-sorbose [extracellular] | several | - | HXT15 | -
r_1910_2_fwd: L-sorbose transport | L-sorbose [extracellular] => L-sorbose [cytoplasm] | several | - | HXT7 | -
r_1910_2_rvs: L-sorbose transport | L-sorbose [cytoplasm] => L-sorbose [extracellular] | several | - | HXT7 | -
r_1910_3_fwd: L-sorbose transport | L-sorbose [extracellular] => L-sorbose [cytoplasm] | several | - | HXT6 | -
r_1910_3_rvs: L-sorbose transport | L-sorbose [cytoplasm] => L-sorbose [extracellular] | several | - | HXT6 | -
r_1910_4_fwd: L-sorbose transport | L-sorbose [extracellular] => L-sorbose [cytoplasm] | several | - | HXT3 | -
r_1910_4_rvs: L-sorbose transport | L-sorbose [cytoplasm] => L-sorbose [extracellular] | several | - | HXT3 | -
r_1910_5_fwd: L-sorbose transport | L-sorbose [extracellular] => L-sorbose [cytoplasm] | several | - | HXT13 | -
r_1910_5_rvs: L-sorbose transport | L-sorbose [cytoplasm] => L-sorbose [extracellular] | several | - | HXT13 | -
r_1910_6_fwd: L-sorbose transport | L-sorbose [extracellular] => L-sorbose [cytoplasm] | several | - | HXT10 | -
r_1910_6_rvs: L-sorbose transport | L-sorbose [cytoplasm] => L-sorbose [extracellular] | several | - | HXT10 | -
r_1910_7_fwd: L-sorbose transport | L-sorbose [extracellular] => L-sorbose [cytoplasm] | several | - | HXT4 | -
r_1910_7_rvs: L-sorbose transport | L-sorbose [cytoplasm] => L-sorbose [extracellular] | several | - | HXT4 | -
r_1910_8_fwd: L-sorbose transport | L-sorbose [extracellular] => L-sorbose [cytoplasm] | several | - | HXT1 | -
r_1910_8_rvs: L-sorbose transport | L-sorbose [cytoplasm] => L-sorbose [extracellular] | several | - | HXT1 | -
r_1910_9_fwd: L-sorbose transport | L-sorbose [extracellular] => L-sorbose [cytoplasm] | several | - | HXT5 | -
r_1910_9_rvs: L-sorbose transport | L-sorbose [cytoplasm] => L-sorbose [extracellular] | several | - | HXT5 | -
r_2042: S-adenosyl-L-homocysteine transport | S-adenosyl-L-homocysteine [cytoplasm] <=> S-adenosyl-L-homocysteine [mitochondrion] | several | - | - | -
r_2079_fwd: trehalose transporter | H+ [cytoplasm] + trehalose [cytoplasm] => H+ [extracellular] + trehalose [extracellular] | several | - | MAL11 | -
r_2079_rvs: trehalose transporter | H+ [extracellular] + trehalose [extracellular] => H+ [cytoplasm] + trehalose [cytoplasm] | several | - | MAL11 | -
r_2080: trehalose vacuolar transport | trehalose [cytoplasm] <=> trehalose [vacuole] | several | - | - | -
r_2105_1_fwd: xylitol transport | xylitol [extracellular] => xylitol [cytoplasm] | several | - | HXT15 | -
r_2105_1_rvs: xylitol transport | xylitol [cytoplasm] => xylitol [extracellular] | several | - | HXT15 | -
r_2105_2_fwd: xylitol transport | xylitol [extracellular] => xylitol [cytoplasm] | several | - | FPS1 | -
r_2105_2_rvs: xylitol transport | xylitol [cytoplasm] => xylitol [extracellular] | several | - | FPS1 | -
r_2190_fwd: butyrate (n-C4:0) transport | butyrate [extracellular] => butyrate [cytoplasm] | several | - | AQR1 | -
r_2190_rvs: butyrate (n-C4:0) transport | butyrate [cytoplasm] => butyrate [extracellular] | several | - | AQR1 | -
r_2229: butyrate (n-C4:0) transport, cytoplasm-peroxisome | butyrate [cytoplasm] <=> butyrate [peroxisome] | several | - | - | -
r_2191_fwd: hexanoate (n-C6:0) transport | hexanoate [extracellular] => hexanoate [cytoplasm] | several | - | AQR1 | -
r_2191_rvs: hexanoate (n-C6:0) transport | hexanoate [cytoplasm] => hexanoate [extracellular] | several | - | AQR1 | -
r_2230: hexanoate (n-C6:0) transport, cytoplasm-peroxisome | hexanoate [cytoplasm] <=> hexanoate [peroxisome] | several | - | - | -
r_3538: CTP transport, cytoplasm-ER membrane | CTP [cytoplasm] <=> CTP [endoplasmic reticulum membrane] | several | - | - | -
r_3548: S-adenosyl-L-homocysteine transport, cytoplasm-ER membrane | S-adenosyl-L-homocysteine [cytoplasm] <=> S-adenosyl-L-homocysteine [endoplasmic reticulum membrane] | several | - | - | -
r_3765: phosphatidyl-L-serine (1-16:0, 2-16:1) transport, ER membrane-mitochondrial membrane | phosphatidyl-L-serine (1-16:0, 2-16:1) [endoplasmic reticulum membrane] <=> phosphatidyl-L-serine (1-16:0, 2-16:1) [mitochondrial membrane] | several | - | - | -
r_3766: phosphatidyl-L-serine (1-16:1, 2-16:1) transport, ER membrane-mitochondrial membrane | phosphatidyl-L-serine (1-16:1, 2-16:1) [endoplasmic reticulum membrane] <=> phosphatidyl-L-serine (1-16:1, 2-16:1) [mitochondrial membrane] | several | - | - | -
r_3767: phosphatidyl-L-serine (1-18:0, 2-16:1) transport, ER membrane-mitochondrial membrane | phosphatidyl-L-serine (1-18:0, 2-16:1) [endoplasmic reticulum membrane] <=> phosphatidyl-L-serine (1-18:0, 2-16:1) [mitochondrial membrane] | several | - | - | -
r_3768: phosphatidyl-L-serine (1-18:1, 2-16:1) transport, ER membrane-mitochondrial membrane | phosphatidyl-L-serine (1-18:1, 2-16:1) [endoplasmic reticulum membrane] <=> phosphatidyl-L-serine (1-18:1, 2-16:1) [mitochondrial membrane] | several | - | - | -
r_3769: phosphatidyl-L-serine (1-16:0, 2-18:1) transport, ER membrane-mitochondrial membrane | phosphatidyl-L-serine (1-16:0, 2-18:1) [endoplasmic reticulum membrane] <=> phosphatidyl-L-serine (1-16:0, 2-18:1) [mitochondrial membrane] | several | - | - | -
r_3770: phosphatidyl-L-serine (1-16:1, 2-18:1) transport, ER membrane-mitochondrial membrane | phosphatidyl-L-serine (1-16:1, 2-18:1) [endoplasmic reticulum membrane] <=> phosphatidyl-L-serine (1-16:1, 2-18:1) [mitochondrial membrane] | several | - | - | -
r_3771: phosphatidyl-L-serine (1-18:0, 2-18:1) transport, ER membrane-mitochondrial membrane | phosphatidyl-L-serine (1-18:0, 2-18:1) [endoplasmic reticulum membrane] <=> phosphatidyl-L-serine (1-18:0, 2-18:1) [mitochondrial membrane] | several | - | - | -
r_3772: phosphatidyl-L-serine (1-18:1, 2-18:1) transport, ER membrane-mitochondrial membrane | phosphatidyl-L-serine (1-18:1, 2-18:1) [endoplasmic reticulum membrane] <=> phosphatidyl-L-serine (1-18:1, 2-18:1) [mitochondrial membrane] | several | - | - | -
r_3813_1_fwd: phosphatidyl-L-serine (1-16:0, 2-16:1) transport, ER membrane-Golgi membrane | phosphatidyl-L-serine (1-16:0, 2-16:1) [endoplasmic reticulum membrane] => phosphatidyl-L-serine (1-16:0, 2-16:1) [Golgi membrane] | several | - | NEO1 | -
r_3813_1_rvs: phosphatidyl-L-serine (1-16:0, 2-16:1) transport, ER membrane-Golgi membrane | phosphatidyl-L-serine (1-16:0, 2-16:1) [Golgi membrane] => phosphatidyl-L-serine (1-16:0, 2-16:1) [endoplasmic reticulum membrane] | several | - | NEO1 | -
r_3813_2_fwd: phosphatidyl-L-serine (1-16:0, 2-16:1) transport, ER membrane-Golgi membrane | phosphatidyl-L-serine (1-16:0, 2-16:1) [endoplasmic reticulum membrane] => phosphatidyl-L-serine (1-16:0, 2-16:1) [Golgi membrane] | several | - | DNF3 | -
r_3813_2_rvs: phosphatidyl-L-serine (1-16:0, 2-16:1) transport, ER membrane-Golgi membrane | phosphatidyl-L-serine (1-16:0, 2-16:1) [Golgi membrane] => phosphatidyl-L-serine (1-16:0, 2-16:1) [endoplasmic reticulum membrane] | several | - | DNF3 | -
r_3845: phosphatidyl-L-serine (1-16:0, 2-16:1) transport, ER membrane-vacuolar membrane | phosphatidyl-L-serine (1-16:0, 2-16:1) [endoplasmic reticulum membrane] <=> phosphatidyl-L-serine (1-16:0, 2-16:1) [vacuolar membrane] | several | - | - | -
r_3893_fwd: phosphatidyl-L-serine (1-16:0, 2-16:1) transport, ER membrane-cell envelope | phosphatidyl-L-serine (1-16:0, 2-16:1) [endoplasmic reticulum membrane] => phosphatidyl-L-serine (1-16:0, 2-16:1) [cell envelope] | several | - | NEO1 | -
r_3893_rvs: phosphatidyl-L-serine (1-16:0, 2-16:1) transport, ER membrane-cell envelope | phosphatidyl-L-serine (1-16:0, 2-16:1) [cell envelope] => phosphatidyl-L-serine (1-16:0, 2-16:1) [endoplasmic reticulum membrane] | several | - | NEO1 | -
r_3979: phosphatidyl-L-serine (1-16:0, 2-16:1) [endoplasmic reticulum membrane] SLIME rxn | phosphatidyl-L-serine (1-16:0, 2-16:1) [endoplasmic reticulum membrane] => 0.256429 C16:0 chain [cytoplasm] + 0.254413 C16:1 chain [cytoplasm] + 0.733964 phosphatidyl-L-serine backbone [endoplasmic reticulum membrane] | several | - | - | -
r_3987: phosphatidyl-L-serine transport, ER membrane-cytoplasm | phosphatidyl-L-serine backbone [endoplasmic reticulum membrane] <=> phosphatidyl-L-serine backbone [cytoplasm] | several | - | - | -
r_3814_1_fwd: phosphatidyl-L-serine (1-16:1, 2-16:1) transport, ER membrane-Golgi membrane | phosphatidyl-L-serine (1-16:1, 2-16:1) [endoplasmic reticulum membrane] => phosphatidyl-L-serine (1-16:1, 2-16:1) [Golgi membrane] | several | - | NEO1 | -
r_3814_1_rvs: phosphatidyl-L-serine (1-16:1, 2-16:1) transport, ER membrane-Golgi membrane | phosphatidyl-L-serine (1-16:1, 2-16:1) [Golgi membrane] => phosphatidyl-L-serine (1-16:1, 2-16:1) [endoplasmic reticulum membrane] | several | - | NEO1 | -
r_3814_2_fwd: phosphatidyl-L-serine (1-16:1, 2-16:1) transport, ER membrane-Golgi membrane | phosphatidyl-L-serine (1-16:1, 2-16:1) [endoplasmic reticulum membrane] => phosphatidyl-L-serine (1-16:1, 2-16:1) [Golgi membrane] | several | - | DNF3 | -
r_3814_2_rvs: phosphatidyl-L-serine (1-16:1, 2-16:1) transport, ER membrane-Golgi membrane | phosphatidyl-L-serine (1-16:1, 2-16:1) [Golgi membrane] => phosphatidyl-L-serine (1-16:1, 2-16:1) [endoplasmic reticulum membrane] | several | - | DNF3 | -
r_3846: phosphatidyl-L-serine (1-16:1, 2-16:1) transport, ER membrane-vacuolar membrane | phosphatidyl-L-serine (1-16:1, 2-16:1) [endoplasmic reticulum membrane] <=> phosphatidyl-L-serine (1-16:1, 2-16:1) [vacuolar membrane] | several | - | - | -
r_3894_fwd: phosphatidyl-L-serine (1-16:1, 2-16:1) transport, ER membrane-cell envelope | phosphatidyl-L-serine (1-16:1, 2-16:1) [endoplasmic reticulum membrane] => phosphatidyl-L-serine (1-16:1, 2-16:1) [cell envelope] | several | - | NEO1 | -
r_3894_rvs: phosphatidyl-L-serine (1-16:1, 2-16:1) transport, ER membrane-cell envelope | phosphatidyl-L-serine (1-16:1, 2-16:1) [cell envelope] => phosphatidyl-L-serine (1-16:1, 2-16:1) [endoplasmic reticulum membrane] | several | - | NEO1 | -
r_3980: phosphatidyl-L-serine (1-16:1, 2-16:1) [endoplasmic reticulum membrane] SLIME rxn | phosphatidyl-L-serine (1-16:1, 2-16:1) [endoplasmic reticulum membrane] => 0.508826 C16:1 chain [cytoplasm] + 0.731948 phosphatidyl-L-serine backbone [endoplasmic reticulum membrane] | several | - | - | -
r_3815_1_fwd: phosphatidyl-L-serine (1-18:0, 2-16:1) transport, ER membrane-Golgi membrane | phosphatidyl-L-serine (1-18:0, 2-16:1) [endoplasmic reticulum membrane] => phosphatidyl-L-serine (1-18:0, 2-16:1) [Golgi membrane] | several | - | NEO1 | -
r_3815_1_rvs: phosphatidyl-L-serine (1-18:0, 2-16:1) transport, ER membrane-Golgi membrane | phosphatidyl-L-serine (1-18:0, 2-16:1) [Golgi membrane] => phosphatidyl-L-serine (1-18:0, 2-16:1) [endoplasmic reticulum membrane] | several | - | NEO1 | -
r_3815_2_fwd: phosphatidyl-L-serine (1-18:0, 2-16:1) transport, ER membrane-Golgi membrane | phosphatidyl-L-serine (1-18:0, 2-16:1) [endoplasmic reticulum membrane] => phosphatidyl-L-serine (1-18:0, 2-16:1) [Golgi membrane] | several | - | DNF3 | -
r_3815_2_rvs: phosphatidyl-L-serine (1-18:0, 2-16:1) transport, ER membrane-Golgi membrane | phosphatidyl-L-serine (1-18:0, 2-16:1) [Golgi membrane] => phosphatidyl-L-serine (1-18:0, 2-16:1) [endoplasmic reticulum membrane] | several | - | DNF3 | -
r_3847: phosphatidyl-L-serine (1-18:0, 2-16:1) transport, ER membrane-vacuolar membrane | phosphatidyl-L-serine (1-18:0, 2-16:1) [endoplasmic reticulum membrane] <=> phosphatidyl-L-serine (1-18:0, 2-16:1) [vacuolar membrane] | several | - | - | -
r_3895_fwd: phosphatidyl-L-serine (1-18:0, 2-16:1) transport, ER membrane-cell envelope | phosphatidyl-L-serine (1-18:0, 2-16:1) [endoplasmic reticulum membrane] => phosphatidyl-L-serine (1-18:0, 2-16:1) [cell envelope] | several | - | NEO1 | -
r_3895_rvs: phosphatidyl-L-serine (1-18:0, 2-16:1) transport, ER membrane-cell envelope | phosphatidyl-L-serine (1-18:0, 2-16:1) [cell envelope] => phosphatidyl-L-serine (1-18:0, 2-16:1) [endoplasmic reticulum membrane] | several | - | NEO1 | -
r_3981: phosphatidyl-L-serine (1-18:0, 2-16:1) [endoplasmic reticulum membrane] SLIME rxn | phosphatidyl-L-serine (1-18:0, 2-16:1) [endoplasmic reticulum membrane] => 0.284483 C18:0 chain [cytoplasm] + 0.254413 C16:1 chain [cytoplasm] + 0.762018 phosphatidyl-L-serine backbone [endoplasmic reticulum membrane] | several | - | - | -
r_3816_1_fwd: phosphatidyl-L-serine (1-18:1, 2-16:1) transport, ER membrane-Golgi membrane | phosphatidyl-L-serine (1-18:1, 2-16:1) [endoplasmic reticulum membrane] => phosphatidyl-L-serine (1-18:1, 2-16:1) [Golgi membrane] | several | - | NEO1 | -
r_3816_1_rvs: phosphatidyl-L-serine (1-18:1, 2-16:1) transport, ER membrane-Golgi membrane | phosphatidyl-L-serine (1-18:1, 2-16:1) [Golgi membrane] => phosphatidyl-L-serine (1-18:1, 2-16:1) [endoplasmic reticulum membrane] | several | - | NEO1 | -
r_3816_2_fwd: phosphatidyl-L-serine (1-18:1, 2-16:1) transport, ER membrane-Golgi membrane | phosphatidyl-L-serine (1-18:1, 2-16:1) [endoplasmic reticulum membrane] => phosphatidyl-L-serine (1-18:1, 2-16:1) [Golgi membrane] | several | - | DNF3 | -
r_3816_2_rvs: phosphatidyl-L-serine (1-18:1, 2-16:1) transport, ER membrane-Golgi membrane | phosphatidyl-L-serine (1-18:1, 2-16:1) [Golgi membrane] => phosphatidyl-L-serine (1-18:1, 2-16:1) [endoplasmic reticulum membrane] | several | - | DNF3 | -
r_3848: phosphatidyl-L-serine (1-18:1, 2-16:1) transport, ER membrane-vacuolar membrane | phosphatidyl-L-serine (1-18:1, 2-16:1) [endoplasmic reticulum membrane] <=> phosphatidyl-L-serine (1-18:1, 2-16:1) [vacuolar membrane] | several | - | - | -
r_3896_fwd: phosphatidyl-L-serine (1-18:1, 2-16:1) transport, ER membrane-cell envelope | phosphatidyl-L-serine (1-18:1, 2-16:1) [endoplasmic reticulum membrane] => phosphatidyl-L-serine (1-18:1, 2-16:1) [cell envelope] | several | - | NEO1 | -
r_3896_rvs: phosphatidyl-L-serine (1-18:1, 2-16:1) transport, ER membrane-cell envelope | phosphatidyl-L-serine (1-18:1, 2-16:1) [cell envelope] => phosphatidyl-L-serine (1-18:1, 2-16:1) [endoplasmic reticulum membrane] | several | - | NEO1 | -
r_3982: phosphatidyl-L-serine (1-18:1, 2-16:1) [endoplasmic reticulum membrane] SLIME rxn | phosphatidyl-L-serine (1-18:1, 2-16:1) [endoplasmic reticulum membrane] => 0.254413 C16:1 chain [cytoplasm] + 0.282467 C18:1 chain [cytoplasm] + 0.760002 phosphatidyl-L-serine backbone [endoplasmic reticulum membrane] | several | - | - | -
r_3817_1_fwd: phosphatidyl-L-serine (1-16:0, 2-18:1) transport, ER membrane-Golgi membrane | phosphatidyl-L-serine (1-16:0, 2-18:1) [endoplasmic reticulum membrane] => phosphatidyl-L-serine (1-16:0, 2-18:1) [Golgi membrane] | several | - | NEO1 | -
r_3817_1_rvs: phosphatidyl-L-serine (1-16:0, 2-18:1) transport, ER membrane-Golgi membrane | phosphatidyl-L-serine (1-16:0, 2-18:1) [Golgi membrane] => phosphatidyl-L-serine (1-16:0, 2-18:1) [endoplasmic reticulum membrane] | several | - | NEO1 | -
r_3817_2_fwd: phosphatidyl-L-serine (1-16:0, 2-18:1) transport, ER membrane-Golgi membrane | phosphatidyl-L-serine (1-16:0, 2-18:1) [endoplasmic reticulum membrane] => phosphatidyl-L-serine (1-16:0, 2-18:1) [Golgi membrane] | several | - | DNF3 | -
r_3817_2_rvs: phosphatidyl-L-serine (1-16:0, 2-18:1) transport, ER membrane-Golgi membrane | phosphatidyl-L-serine (1-16:0, 2-18:1) [Golgi membrane] => phosphatidyl-L-serine (1-16:0, 2-18:1) [endoplasmic reticulum membrane] | several | - | DNF3 | -
r_3849: phosphatidyl-L-serine (1-16:0, 2-18:1) transport, ER membrane-vacuolar membrane | phosphatidyl-L-serine (1-16:0, 2-18:1) [endoplasmic reticulum membrane] <=> phosphatidyl-L-serine (1-16:0, 2-18:1) [vacuolar membrane] | several | - | - | -
r_3897_fwd: phosphatidyl-L-serine (1-16:0, 2-18:1) transport, ER membrane-cell envelope | phosphatidyl-L-serine (1-16:0, 2-18:1) [endoplasmic reticulum membrane] => phosphatidyl-L-serine (1-16:0, 2-18:1) [cell envelope] | several | - | NEO1 | -
r_3897_rvs: phosphatidyl-L-serine (1-16:0, 2-18:1) transport, ER membrane-cell envelope | phosphatidyl-L-serine (1-16:0, 2-18:1) [cell envelope] => phosphatidyl-L-serine (1-16:0, 2-18:1) [endoplasmic reticulum membrane] | several | - | NEO1 | -
r_3983: phosphatidyl-L-serine (1-16:0, 2-18:1) [endoplasmic reticulum membrane] SLIME rxn | phosphatidyl-L-serine (1-16:0, 2-18:1) [endoplasmic reticulum membrane] => 0.256429 C16:0 chain [cytoplasm] + 0.282467 C18:1 chain [cytoplasm] + 0.762018 phosphatidyl-L-serine backbone [endoplasmic reticulum membrane] | several | - | - | -
r_3818_1_fwd: phosphatidyl-L-serine (1-16:1, 2-18:1) transport, ER membrane-Golgi membrane | phosphatidyl-L-serine (1-16:1, 2-18:1) [endoplasmic reticulum membrane] => phosphatidyl-L-serine (1-16:1, 2-18:1) [Golgi membrane] | several | - | NEO1 | -
r_3818_1_rvs: phosphatidyl-L-serine (1-16:1, 2-18:1) transport, ER membrane-Golgi membrane | phosphatidyl-L-serine (1-16:1, 2-18:1) [Golgi membrane] => phosphatidyl-L-serine (1-16:1, 2-18:1) [endoplasmic reticulum membrane] | several | - | NEO1 | -
r_3818_2_fwd: phosphatidyl-L-serine (1-16:1, 2-18:1) transport, ER membrane-Golgi membrane | phosphatidyl-L-serine (1-16:1, 2-18:1) [endoplasmic reticulum membrane] => phosphatidyl-L-serine (1-16:1, 2-18:1) [Golgi membrane] | several | - | DNF3 | -
r_3818_2_rvs: phosphatidyl-L-serine (1-16:1, 2-18:1) transport, ER membrane-Golgi membrane | phosphatidyl-L-serine (1-16:1, 2-18:1) [Golgi membrane] => phosphatidyl-L-serine (1-16:1, 2-18:1) [endoplasmic reticulum membrane] | several | - | DNF3 | -
r_3850: phosphatidyl-L-serine (1-16:1, 2-18:1) transport, ER membrane-vacuolar membrane | phosphatidyl-L-serine (1-16:1, 2-18:1) [endoplasmic reticulum membrane] <=> phosphatidyl-L-serine (1-16:1, 2-18:1) [vacuolar membrane] | several | - | - | -
r_3898_fwd: phosphatidyl-L-serine (1-16:1, 2-18:1) transport, ER membrane-cell envelope | phosphatidyl-L-serine (1-16:1, 2-18:1) [endoplasmic reticulum membrane] => phosphatidyl-L-serine (1-16:1, 2-18:1) [cell envelope] | several | - | NEO1 | -
r_3898_rvs: phosphatidyl-L-serine (1-16:1, 2-18:1) transport, ER membrane-cell envelope | phosphatidyl-L-serine (1-16:1, 2-18:1) [cell envelope] => phosphatidyl-L-serine (1-16:1, 2-18:1) [endoplasmic reticulum membrane] | several | - | NEO1 | -
r_3984: phosphatidyl-L-serine (1-16:1, 2-18:1) [endoplasmic reticulum membrane] SLIME rxn | phosphatidyl-L-serine (1-16:1, 2-18:1) [endoplasmic reticulum membrane] => 0.254413 C16:1 chain [cytoplasm] + 0.282467 C18:1 chain [cytoplasm] + 0.760002 phosphatidyl-L-serine backbone [endoplasmic reticulum membrane] | several | - | - | -
r_3819_1_fwd: phosphatidyl-L-serine (1-18:0, 2-18:1) transport, ER membrane-Golgi membrane | phosphatidyl-L-serine (1-18:0, 2-18:1) [endoplasmic reticulum membrane] => phosphatidyl-L-serine (1-18:0, 2-18:1) [Golgi membrane] | several | - | NEO1 | -
r_3819_1_rvs: phosphatidyl-L-serine (1-18:0, 2-18:1) transport, ER membrane-Golgi membrane | phosphatidyl-L-serine (1-18:0, 2-18:1) [Golgi membrane] => phosphatidyl-L-serine (1-18:0, 2-18:1) [endoplasmic reticulum membrane] | several | - | NEO1 | -
r_3819_2_fwd: phosphatidyl-L-serine (1-18:0, 2-18:1) transport, ER membrane-Golgi membrane | phosphatidyl-L-serine (1-18:0, 2-18:1) [endoplasmic reticulum membrane] => phosphatidyl-L-serine (1-18:0, 2-18:1) [Golgi membrane] | several | - | DNF3 | -
r_3819_2_rvs: phosphatidyl-L-serine (1-18:0, 2-18:1) transport, ER membrane-Golgi membrane | phosphatidyl-L-serine (1-18:0, 2-18:1) [Golgi membrane] => phosphatidyl-L-serine (1-18:0, 2-18:1) [endoplasmic reticulum membrane] | several | - | DNF3 | -
r_3851: phosphatidyl-L-serine (1-18:0, 2-18:1) transport, ER membrane-vacuolar membrane | phosphatidyl-L-serine (1-18:0, 2-18:1) [endoplasmic reticulum membrane] <=> phosphatidyl-L-serine (1-18:0, 2-18:1) [vacuolar membrane] | several | - | - | -
r_3899_fwd: phosphatidyl-L-serine (1-18:0, 2-18:1) transport, ER membrane-cell envelope | phosphatidyl-L-serine (1-18:0, 2-18:1) [endoplasmic reticulum membrane] => phosphatidyl-L-serine (1-18:0, 2-18:1) [cell envelope] | several | - | NEO1 | -
r_3899_rvs: phosphatidyl-L-serine (1-18:0, 2-18:1) transport, ER membrane-cell envelope | phosphatidyl-L-serine (1-18:0, 2-18:1) [cell envelope] => phosphatidyl-L-serine (1-18:0, 2-18:1) [endoplasmic reticulum membrane] | several | - | NEO1 | -
r_3985: phosphatidyl-L-serine (1-18:0, 2-18:1) [endoplasmic reticulum membrane] SLIME rxn | phosphatidyl-L-serine (1-18:0, 2-18:1) [endoplasmic reticulum membrane] => 0.284483 C18:0 chain [cytoplasm] + 0.282467 C18:1 chain [cytoplasm] + 0.790072 phosphatidyl-L-serine backbone [endoplasmic reticulum membrane] | several | - | - | -
r_3820_1_fwd: phosphatidyl-L-serine (1-18:1, 2-18:1) transport, ER membrane-Golgi membrane | phosphatidyl-L-serine (1-18:1, 2-18:1) [endoplasmic reticulum membrane] => phosphatidyl-L-serine (1-18:1, 2-18:1) [Golgi membrane] | several | - | NEO1 | -
r_3820_1_rvs: phosphatidyl-L-serine (1-18:1, 2-18:1) transport, ER membrane-Golgi membrane | phosphatidyl-L-serine (1-18:1, 2-18:1) [Golgi membrane] => phosphatidyl-L-serine (1-18:1, 2-18:1) [endoplasmic reticulum membrane] | several | - | NEO1 | -
r_3820_2_fwd: phosphatidyl-L-serine (1-18:1, 2-18:1) transport, ER membrane-Golgi membrane | phosphatidyl-L-serine (1-18:1, 2-18:1) [endoplasmic reticulum membrane] => phosphatidyl-L-serine (1-18:1, 2-18:1) [Golgi membrane] | several | - | DNF3 | -
r_3820_2_rvs: phosphatidyl-L-serine (1-18:1, 2-18:1) transport, ER membrane-Golgi membrane | phosphatidyl-L-serine (1-18:1, 2-18:1) [Golgi membrane] => phosphatidyl-L-serine (1-18:1, 2-18:1) [endoplasmic reticulum membrane] | several | - | DNF3 | -
r_3852: phosphatidyl-L-serine (1-18:1, 2-18:1) transport, ER membrane-vacuolar membrane | phosphatidyl-L-serine (1-18:1, 2-18:1) [endoplasmic reticulum membrane] <=> phosphatidyl-L-serine (1-18:1, 2-18:1) [vacuolar membrane] | several | - | - | -